AGORA2 Campylobacter jejuni subsp jejuni P854: Cholesterol metabolism
Organism: Campylobacter jejuni subsp jejuni P854
4 reactions and 2 genes.

- Dimethylallyl diphosphate + Isopentenyl diphosphate => Geranyl diphosphate + Diphosphate in the cytosol. Dimethylallyltranstransferase (EC 2.5.1.1), encoded by unknown gene and IB90_RS08420 and unknown genes. Rhea 22411; KEGG R01658; MetaNetX MNXR97512.
- Geranyl diphosphate + Isopentenyl diphosphate => Farnesyl diphosphate + Diphosphate in the cytosol. Geranyltranstransferase (EC 2.5.1.10), encoded by (unknown gene and IB90_RS08420 and unknown genes or IB90_RS08420. Rhea 19364; KEGG R02003; MetaNetX MNXR99634.
- Farnesyl diphosphate + Isopentenyl diphosphate => Diphosphate + trans,trans,cis-Geranylgeranyl diphosphate in the cytosol. Farnesyltranstransferase (Trans, Trans, Cis-Geranylgeranyl Diphosphate-Generating) (EC 2.5.1.-), encoded by IB90_RS03765. MetaNetX MNXR99666.
- Farnesyl diphosphate + 5 Isopentenyl diphosphate => all-trans-Octaprenyl diphosphate + 5 Diphosphate in the cytosol. Octaprenyl pyrophosphate synthase (EC 2.5.1.90), no gene assigned.